One subsystem of blankName (saracardoso/Metabolic_Models), a genome-scale metabolic model of Homo sapiens: 32 reactions and 24 genes.

1. MAR00815, EC 2.4.1.92
   LacCer pool + UDP-N-acetyl-D-galactosamine -> GA2 + H+ + UDP  (cytosol)
   Genes: B4GALNT1
   KEGG R05938; MetaNetX MNXR108205

2. MAR00816, EC 2.4.1.62
   GA2 + UDP-galactose -> GA1 + H+ + UDP  (cytosol)
   Genes: B3GALT4
   KEGG R05956; MetaNetX MNXR109323

3. MAR00817, EC 2.4.99.4
   CMP-N-acetylneuraminate + GA1 -> CMP + GM1b + H+  (cytosol)
   Genes: ST3GAL1 or ST3GAL4 or ST3GAL2
   KEGG R05957; MetaNetX MNXR109963

4. MAR00822, EC 2.4.99.-
   CMP-N-acetylneuraminate + GM1b -> CMP + GD1c + H+  (cytosol)
   Genes: ST8SIA5
   KEGG R05958; MetaNetX MNXR104587 Closed in the default model.

5. MAR00823, EC 2.4.99.-, 2.4.99.7
   CMP-N-acetylneuraminate + GM1b -> CMP + GD1a + H+  (cytosol)
   Genes: ST6GALNAC5 or ST6GALNAC4 or ST6GALNAC6 or ST6GALNAC3
   KEGG R05959; MetaNetX MNXR109964

6. MAR00838, EC 3.2.1.18
   GD1a + H2O -> GM1 + N-acetylneuraminate  (cytosol)
   Genes: NEU2 or NEU3 or NEU4 or NEU1
   KEGG R06253; MetaNetX MNXR109025

7. MAR00830, EC 3.2.1.23
   GM1 + H2O -> galactose + GM2  (cytosol)
   Genes: LCT and GLB1L and GLB1 and TMPPE
   KEGG R06010; MetaNetX MNXR109012, MNXR124157

8. MAR00828, EC 3.2.1.52
   GM2 + H2O -> GM3 + N-acetylgalactosamine  (cytosol)
   Genes: HEXB or HEXD or HEXA
   KEGG R06004; MetaNetX MNXR108983

9. MAR00825, EC 3.2.1.18
   GM3 + H2O -> LacCer pool + N-acetylneuraminate  (cytosol)
   Genes: NEU2 or NEU3 or NEU4 or NEU1
   KEGG R05999; MetaNetX MNXR108206 Closed in the default model.

10. MAR00824, EC 2.4.99.9
   CMP-N-acetylneuraminate + LacCer pool -> CMP + GM3 + H+  (cytosol)
   Genes: ST3GAL5
   KEGG R05937; MetaNetX MNXR108203 Closed in the default model.

11. MAR00827, EC 2.4.1.92
   GM3 + UDP-N-acetyl-D-galactosamine -> GM2 + H+ + UDP  (cytosol)
   Genes: B4GALNT1
   KEGG R05939; MetaNetX MNXR108982

12. MAR00829, EC 2.4.1.62
   GM2 + UDP-galactose -> GM1 + H+ + UDP  (cytosol)
   Genes: B3GALT4
   KEGG R05941; MetaNetX MNXR109010

13. MAR00837, EC 2.4.99.4
   CMP-N-acetylneuraminate + GM1 -> CMP + GD1a + H+  (cytosol)
   Genes: ST3GAL1 or ST3GAL4 or ST3GAL2
   KEGG R05942; MetaNetX MNXR109023

14. MAR00839, EC 2.4.99.-
   CMP-N-acetylneuraminate + GD1a -> CMP + GT1a + H+  (cytosol)
   Genes: ST8SIA5
   KEGG R05943; MetaNetX MNXR109029 Closed in the default model.

15. MAR00854, EC 2.4.99.8
   CMP-N-acetylneuraminate + GT1a -> CMP + GQ1b + H+  (cytosol)
   Genes: ST8SIA1
   KEGG R05995; MetaNetX MNXR109325 Closed in the default model.

16. MAR00847, EC 3.2.1.18
   GQ1b + H2O -> GT1b + N-acetylneuraminate  (cytosol)
   Genes: NEU2 or NEU3 or NEU4 or NEU1
   KEGG R05996; MetaNetX MNXR109327

17. MAR00845, EC 3.2.1.18
   GT1b + H2O -> GD1b + N-acetylneuraminate  (cytosol)
   Genes: NEU2 or NEU3 or NEU4 or NEU1
   KEGG R05998; MetaNetX MNXR109328

18. MAR00844, EC 2.4.99.4
   CMP-N-acetylneuraminate + GD1b -> CMP + GT1b + H+  (cytosol)
   Genes: ST3GAL1 or ST3GAL4 or ST3GAL2
   KEGG R05949; MetaNetX MNXR104548

19. MAR00846, EC 2.4.99.-
   CMP-N-acetylneuraminate + GT1b -> CMP + GQ1b + H+  (cytosol)
   Genes: ST8SIA5
   KEGG R05950; MetaNetX MNXR109326 Closed in the default model.

20. MAR00848, EC 2.4.99.-
   CMP-N-acetylneuraminate + GT1b -> CMP + GQ1balpha + H+  (cytosol)
   Genes: ST6GALNAC6
   KEGG R05951; MetaNetX MNXR104575

21. MAR00853, EC 2.4.99.8
   CMP-N-acetylneuraminate + GD1a -> CMP + GT1b + H+  (cytosol)
   Genes: ST8SIA1
   KEGG R06000; MetaNetX MNXR109030 Closed in the default model.

22. MAR00852, EC 2.4.99.8
   CMP-N-acetylneuraminate + GM1 -> CMP + GD1b + H+  (cytosol)
   Genes: ST8SIA1
   KEGG R06005; MetaNetX MNXR109024 Closed in the default model.

23. MAR00850, EC 3.2.1.18
   GM2 + H2O -> GA2 + N-acetylneuraminate  (cytosol)
   Genes: NEU2 or NEU3 or NEU4 or NEU1
   KEGG R06012; MetaNetX MNXR109013 Closed in the default model.

24. MAR00821, EC 3.2.1.52
   GA2 + H2O -> LacCer pool + N-acetylgalactosamine  (cytosol)
   Genes: HEXB or HEXD or HEXA
   KEGG R06001; MetaNetX MNXR108207

25. MAR00849, EC 2.4.99.9
   CMP-N-acetylneuraminate + GA2 -> CMP + GM2 + H+  (cytosol)
   Genes: ST6GALNAC2 or ST3GAL5
   KEGG R06007; MetaNetX MNXR109009 Closed in the default model.

26. MAR00851, EC 2.4.99.8
   CMP-N-acetylneuraminate + GM2 -> CMP + GD2 + H+  (cytosol)
   Genes: ST8SIA1
   KEGG R06009; MetaNetX MNXR109011 Closed in the default model.

27. MAR00843, EC 2.4.1.62
   GD2 + UDP-galactose -> GD1b + H+ + UDP  (cytosol)
   Genes: B3GALT4
   KEGG R05948; MetaNetX MNXR96162

28. MAR00841, EC 2.4.99.8
   CMP-N-acetylneuraminate + GM3 -> CMP + GD3 + H+  (cytosol)
   Genes: ST8SIA1
   KEGG R05940; MetaNetX MNXR108981 Closed in the default model.

29. MAR00842, EC 2.4.1.92
   GD3 + UDP-N-acetyl-D-galactosamine -> GD2 + H+ + UDP  (cytosol)
   Genes: B4GALNT1
   KEGG R05946; MetaNetX MNXR99981

30. MAR00855, EC 2.4.99.8, 2.4.99.-
   CMP-N-acetylneuraminate + GD3 -> CMP + GT3 + H+  (cytosol)
   Genes: ST8SIA5 or ST8SIA1
   KEGG R05947; MetaNetX MNXR109961 Closed in the default model.

31. MAR00819, EC 3.2.1.23
   GA1 + H2O -> GA2 + galactose  (cytosol)
   Genes: LCT and GLB1L and GLB1 and TMPPE
   KEGG R05994; MetaNetX MNXR109324

32. MAR00820, EC 2.4.99.9
   CMP-N-acetylneuraminate + GA1 -> CMP + GM1 + H+  (cytosol)
   Genes: ST3GAL5
   KEGG R06003; MetaNetX MNXR109022 Closed in the default model.

Genes: B4GALNT1, B3GALT4, ST3GAL1, ST3GAL4, ST3GAL2, LCT, GLB1L, GLB1, TMPPE, ST3GAL5, HEXB, HEXD, HEXA, ST8SIA5, ST6GALNAC5, ST6GALNAC4, ST6GALNAC6, ST6GALNAC3, NEU2, NEU3, NEU4, NEU1, ST8SIA1, ST6GALNAC2

Subsystem: Glycosphingolipid biosynthesis-ganglio series